Pantothenate and CoA biosynthesis in an organism or community that the file does not name
Subsystem of BIN_10_SEED_model (joshamilton/Hamilton_acI_2017), a genome-scale metabolic model of an organism or community that the file does not name. It holds 10 reactions and 7 genes.
The model file names no subsystems; reactions are grouped by the subsystem or pathway that their identifiers have in BiGG, VMH, KEGG or MetaCyc, so a group may be only a fragment of its pathway.

reaction | equation | compartment | EC | gene rule | PMID
rxn12510_c0: ATP:pantothenate 4'-phosphotransferase | ATP + PAN <=> 4-phosphopantothenate + ADP | cytosol_0 | 2.7.1.33 | BIN_10_CDS_1877 | -
rxn09177_c0: phosphopantothenate-cysteine ligase | L-Cysteine + 4-phosphopantothenate + CTP => PPi + (R)-4'-Phosphopantothenoyl-L-cysteine + CMP | cytosol_0 | 6.3.2.5 | BIN_10_CDS_2168 | -
rxn02341_c0: N-[(R)-4'-Phosphopantothenoyl]-L-cysteine carboxy-lyase | H+ + (R)-4'-Phosphopantothenoyl-L-cysteine => CO2 + Phosphopantetheine | cytosol_0 | 4.1.1.36 | BIN_10_CDS_2168 and BIN_10_CDS_2168 | -
rxn02175_c0: ATP:pantetheine-4'-phosphate adenylyltransferase | ATP + Phosphopantetheine <=> Dephospho-CoA + PPi | cytosol_0 | 2.7.7.3 | BIN_10_CDS_1734 | -
rxn00100_c0: ATP:dephospho-CoA 3'-phosphotransferase | Dephospho-CoA + ATP => CoA + ADP | cytosol_0 | 2.7.1.24 | BIN_10_CDS_2081 | -
rxn12512_c0: 4 Phosphopantothenate L cysteine ligase | ATP + L-Cysteine + 4-phosphopantothenate => AMP + PPi + (R)-4'-Phosphopantothenoyl-L-cysteine | cytosol_0 | 6.3.2.5 | BIN_10_CDS_2168 | -
rxn02186_c0: 2,3-Dihydroxy-3-methylbutanoate:NADP+ oxidoreductase (isomerizing) | H+ + ALCTT + NADPH <=> NADP + 2,3-Dihydroxy-isovalerate | cytosol_0 | 1.1.1.86 | BIN_10_CDS_1965 | -
rxn00898_c0: 2,3-Dihydroxy-3-methylbutanoate hydro-lyase | 2,3-Dihydroxy-isovalerate => 3-Methyl-2-oxobutanoate + H2O | cytosol_0 | 4.2.1.9 | BIN_10_CDS_1969 | -
rxn00912_c0: 5,10-Methylenetetrahydrofolate:3-methyl-2-oxobutanoate | 3-Methyl-2-oxobutanoate + H2O + 5-10-Methylenetetrahydrofolate <=> 2-Dehydropantoate + Tetrahydrofolate | cytosol_0 | 2.1.2.11 | BIN_10_CDS_64 | -
rxn01790_c0: Pantoate NADP 2 oxidoreductase | NADP + Pantoate <=> H+ + 2-Dehydropantoate + NADPH | cytosol_0 | 1.1.1.169 | BIN_10_CDS_1965 | -

Genes: BIN_10_CDS_2081, BIN_10_CDS_2168, BIN_10_CDS_1969, BIN_10_CDS_1877, BIN_10_CDS_1965, BIN_10_CDS_64, BIN_10_CDS_1734